Ruminococcus gnavus ATCC 29149 (cgj-tang/MAMBO_MCMC_run): COA SYNTHESIS
Organism: Mediterraneibacter gnavus ATCC 29149
3 reactions and 3 genes.
The model file names no subsystems; reactions are grouped by the subsystem or pathway that their identifiers have in BiGG, VMH, KEGG or MetaCyc, so a group may be only a fragment of its pathway.

1. 2 dehydropantoate 2 reductase, EC 1.1.1.169
   2-Dehydropantoate + H+ + NADPH <=> NADP+ + (R)-Pantoate  (cytosol)
   Genes: 0000000.0.peg.1748 [g3]

2. Phosphopantetheine adenylyltransferase (EC 2.7.7.3)
   ATP + H+ + Pantetheine 4'-phosphate => Dephospho-CoA + Diphosphate  (cytosol)
   Genes: 0000000.0.peg.2166 [g554]

3. (R)-4-Phosphopantothenate:L-cysteine ligase EC:6.3.2.5
   D-4'-Phosphopantothenate + CTP + L-cysteine => N-((R)-4-Phosphopantothenoyl)-L-cysteine + CMP + H+ + Diphosphate  (cytosol)
   Genes: 0000000.0.peg.2594 [g531]